Valine, leucine and isoleucine biosynthesis in Gardnerella vaginalis
Subsystem of 2702.154 (emmamglass/bacterialvaginosis_interactions), a genome-scale metabolic model of Gardnerella vaginalis. It holds 3 reactions and 3 genes.
The model file names no subsystems; reactions are grouped by the subsystem or pathway that their identifiers have in BiGG, VMH, KEGG or MetaCyc, so a group may be only a fragment of its pathway.
The model names genes by KEGG entries, such as gvg:HMPREF0421_20798. These are probably homologs, not this organism's own genes.

1. Valine--Pyruvate Aminotransferase (rxn29946_c), EC 2.6.1.66
   L-Valine + Pyruvate <=> 3-Methyl-2-oxobutanoate + L-Alanine  (cytosol)
   Genes: gvg:HMPREF0421_20798 or gvh:HMPREF9231_0108

2. Acetolactate Synthase (rxn27667_c), EC 2.2.1.6
   Pyruvate + H+ + 2-Oxobutyrate <=> CO2 + 2-Aceto-2-hydroxybutanoate  (cytosol)
   Genes: gvh:HMPREF9231_0674

3. (S)-2-acetolactate pyruvate-lyase (carboxylating) (rxn30334_c), EC 2.2.1.6, 4.1.3.18
   2 Pyruvate + H+ => CO2 + (2S)-2-hydroxy-2-methyl-3-oxobutanoate  (cytosol)
   Genes: gvh:HMPREF9231_0674

Genes: gvg:HMPREF0421_20798, gvh:HMPREF9231_0108, gvh:HMPREF9231_0674